One subsystem of 457412.0 (lanl/friendlyNets), a genome-scale metabolic model of Ruminococcus sp. 5_1_39BFAA: 16 reactions and 14 genes.
The model file names no subsystems; reactions are grouped by the subsystem or pathway that their identifiers have in BiGG, VMH, KEGG or MetaCyc, so a group may be only a fragment of its pathway.

1. NAD+ phosphohydrolase, EC 3.6.1.22, 3.6.1.9
   H2O + NAD => AMP + 2 H+ + Nicotinamide ribonucleotide  (cytosol)
   Genes: EES77506.1

2. Nicotinamide ribonucleotide phosphohydrolase, EC 3.1.3.5
   Nicotinamide ribonucleotide + H2O => N-Ribosylnicotinamide + Phosphate  (cytosol)
   Genes: EES76035.2

3. N-Ribosylnicotinamide:orthophosphate ribosyltransferase, EC 2.4.2.1
   Phosphate + N-Ribosylnicotinamide <=> H+ + Nicotinamide + Ribose 1-phosphate  (cytosol)
   Genes: EES76927.1

4. Nicotinamide amidohydrolase, EC 3.5.1.19, 3.5.1.4
   Nicotinamide + H2O => Niacin + NH3  (cytosol)
   Genes: EES78731.1

5. nicotinic acid mononucleotide pyrophosphorylase, EC 2.4.2.11, 6.3.4.21
   H2O + ATP + PRPP + Niacin => ADP + Phosphate + PPi + H+ + Nicotinate ribonucleotide  (cytosol)
   Genes: EES75781.1

6. Nicotinate D-ribonucleotide phosphohydrolase, EC 3.1.3.5
   Nicotinate ribonucleotide + H2O => Nicotinate D-ribonucleoside + Phosphate  (cytosol)
   Genes: EES76035.2 or EES75876.1

7. Nicotinate D-ribonucleoside:orthophosphate ribosyltransferase, EC 2.4.2.1
   Phosphate + Nicotinate D-ribonucleoside <=> H+ + Niacin + Ribose 1-phosphate  (cytosol)
   Genes: EES76927.1

8. Nicotinate D-ribonucleotide:diphosphate phosphoribosyltransferase, EC 2.4.2.11
   PPi + Nicotinate ribonucleotide <=> PRPP + Niacin  (cytosol)
   Genes: EES75781.1

9. Nicotinate-nucleotide:pyrophosphate phosphoribosyltransferase (carboxylating), EC 2.4.2.19
   H+ + PRPP + Quinolinate => CO2 + PPi + Nicotinate ribonucleotide  (cytosol)
   Genes: EES76886.1

10. Nicotinamide-D-ribonucleotide amidohydrolase, EC 3.5.1.42
   H2O + Nicotinamide ribonucleotide <=> NH3 + Nicotinate ribonucleotide  (cytosol)
   Genes: EES77749.2

11. ATP:nicotinamide-nucleotide adenylyltransferase, EC 2.7.7.1, 2.7.7.18
   ATP + Nicotinate ribonucleotide <=> Deamido-NAD + PPi  (cytosol)
   Genes: EES78145.1

12. deamido-NAD+:ammonia ligase (AMP-forming), EC 6.3.1.5, 6.3.5.1
   ATP + NH3 + Deamido-NAD => NAD + PPi + AMP + 2 H+  (cytosol)
   Genes: EES76295.1

13. ATP:nicotinamide-nucleotide adenylyltransferase, EC 2.7.7.1, 2.7.7.18
   ATP + Nicotinamide ribonucleotide => NAD + PPi  (cytosol)
   Genes: EES78145.1

14. ATP:NAD+ 2'-phosphotransferase, EC 2.7.1.23
   ATP + NAD => NADP + ADP + H+  (cytosol)
   Genes: EES78797.1

15. L-aspartate:oxygen oxidoreductase, EC 1.4.3.16
   O2 + L-Aspartate => H2O2 + H+ + Iminoaspartate  (cytosol)
   Genes: EES76887.1 or EES78086.1

16. glycerone phosphate:iminosuccinate alkyltransferase (cyclizing), EC 2.5.1.72
   Glycerone-phosphate + Iminoaspartate => Quinolinate + 2 H2O + Phosphate  (cytosol)
   Genes: EES76884.1

Subsystem: Nicotinate and nicotinamide metabolism